One subsystem of Path2Models BMID000000141176, a genome-scale metabolic model of Erythrobacter litoralis (strain HTCC2594): 42 reactions and 59 genes.
The model assigns no subsystems; reactions are grouped by the KEGG pathway of their KEGG reaction, so a group may be only a fragment of its pathway. Arrows are two-way because the pipeline did not curate directions.

1. D-fructose-1,6-bisphosphate D-glyceraldehyde-3-phosphate-lyase (glycerone-phosphate-forming), EC 4.1.2.13
   D-fructofuranose 1,6-bisphosphate(4-) ⇌ D-glyceraldehyde 3-phosphate + glycerone phosphate  (intracellular)
   Genes: ELI_05235 or MetaCyc_GHLE_1072_MONOMER

2. D-glyceraldehyde-3-phosphate:NAD+ oxidoreductase (phosphorylating), EC 1.2.1.12, 1.2.1.13, 1.2.1.59
   H(+) + NADH(2-) + 3-phosphonato-D-glyceroyl phosphate(4-) ⇌ D-glyceraldehyde 3-phosphate + NAD(+) + phosphate  (intracellular)
   Genes: ELI_05210 or MetaCyc_GHLE_1067_MONOMER

3. D-glyceraldehyde-3-phosphate aldose-ketose-isomerase, EC 5.3.1.1
   glycerone phosphate ⇌ D-glyceraldehyde 3-phosphate  (intracellular)
   Genes: ELI_06470 or MetaCyc_GHLE_1324_MONOMER

4. D-glyceraldehyde-3-phosphate:NADP+ oxidoreductase (phosphorylating), EC 1.2.1.13, 1.2.1.59
   H(+) + 3-phosphonato-D-glyceroyl phosphate(4-) + NADPH ⇌ NADP(+) + D-glyceraldehyde 3-phosphate + phosphate  (intracellular)
   Genes: ELI_05210 or MetaCyc_GHLE_1067_MONOMER

5. D-glyceraldehyde 3-phosphate:NADP+ oxidoreductase, EC 1.2.1.9
   H2O + NADP(+) + D-glyceraldehyde 3-phosphate ⇌ 2 H(+) + 3-phospho-D-glycerate + NADPH  (intracellular)
   Genes: MetaCyc_GHLE_1067_MONOMER

6. 2-Phospho-D-glycerate 2,3-phosphomutase, EC 5.4.2.1, 5.4.2.4
   3-phospho-D-glycerate ⇌ 2-phospho-D-glycerate  (intracellular)
   Genes: ELI_13585 or MetaCyc_GHLE_2762_MONOMER

7. 2-phospho-D-glycerate hydro-lyase (phosphoenolpyruvate-forming), EC 4.2.1.11
   H2O + phosphoenolpyruvate ⇌ 2-phospho-D-glycerate  (intracellular)
   Genes: ELI_05740 or MetaCyc_GHLE_1174_MONOMER or MetaCyc_GHLE_1175_MONOMER

8. ATP:3-phospho-D-glycerate 1-phosphotransferase, EC 2.7.2.3
   3-phosphonato-D-glyceroyl phosphate(4-) + ADP ⇌ 3-phospho-D-glycerate + ATP  (intracellular)
   Genes: ELI_05215 or MetaCyc_GHLE_1068_MONOMER

9. Ethanol:NADP+ oxidoreductase, EC 1.1.1.1, 1.1.1.184, 1.1.1.191, 1.1.1.2, 1.1.1.21, 1.1.1.215, 1.1.1.263, 1.1.1.265, 1.1.1.283, 1.1.1.71, 1.1.1.72, 1.1.1.79, 1.1.1.91
   H(+) + NADPH + acetaldehyde ⇌ ethanol + NADP(+)  (intracellular)
   Genes: ELI_09625 or ELI_11375 or ELI_14570

10. ethanol:NAD+ oxidoreductase, EC 1.1.1.1, 1.1.1.6, 1.1.1.71, 1.1.1.78
   H(+) + NADH(2-) + acetaldehyde ⇌ ethanol + NAD(+)  (intracellular)
   Genes: ELI_09625 or ELI_11375 or ELI_14570

11. ethanol:cytochrome c oxidoreductase, EC 1.1.2.8
   2 H(+) + 2 ferrocytochrome c + acetaldehyde ⇌ 2 ferricytochrome c + ethanol  (intracellular)
   Genes: ELI_14570 or ELI_09625 or ELI_11375

12. ethanol:cytochrome c oxidoreductase, EC 1.1.2.7
   2 H(+) + 2 a reduced cytochrome cL + acetaldehyde ⇌ ethanol + 2 Cytochrome cL  (intracellular)
   Genes: ELI_09625 or ELI_11375 or ELI_14570

13. enzyme N6-(dihydrolipoyl)lysine:NAD+ oxidoreductase, EC 1.8.1.4
   H(+) + NADH(2-) + Enzyme N6-(lipoyl)lysine ⇌ dihydrolipoylprotein + NAD(+)  (intracellular)
   Genes: ELI_06145 or ELI_08010 or ELI_07065 or ELI_07070 or ELI_08000 or ELI_08005 or ELI_05155 or ELI_05160 or ELI_05165 or ELI_06130 or ELI_06400 or ELI_06405

14. acetyl-CoA:enzyme N6-(dihydrolipoyl)lysine S-acetyltransferase, EC 2.3.1.12
   dihydrolipoylprotein + acetyl-CoA(4-) ⇌ CoA + [Dihydrolipoyllysine-residue acetyltransferase] S-acetyldihydrolipoyllysine  (intracellular)
   Genes: ELI_06130 or ELI_06145 or ELI_06400 or ELI_06405 or ELI_08010

15. R03270, EC 1.2.4.1
   H(+) + [Dihydrolipoyllysine-residue acetyltransferase] S-acetyldihydrolipoyllysine + Thiamine diphosphate ⇌ 2-Hydroxyethyl-ThPP + Enzyme N6-(lipoyl)lysine  (intracellular)
   Genes: ELI_06400 or ELI_06405 or ELI_06130 or ELI_06145 or ELI_08010

16. pyruvate:thiamin diphosphate acetaldehydetransferase (decarboxylating), EC 1.2.4.1, 2.2.1.6, 4.1.1.1
   H(+) + H(+) + pyruvate + Thiamine diphosphate ⇌ CO(2) + 2-Hydroxyethyl-ThPP  (intracellular)
   Genes: ELI_06400 or ELI_06405 or ELI_03930 or ELI_04475 or ELI_05510 or ELI_05515 or ELI_06130 or ELI_06145 or ELI_08010 or MetaCyc_GHLE_997_MONOMER or MetaCyc_GHLE_1310_MONOMER or MetaCyc_GHLE_1309_MONOMER

17. ATP:oxaloacetate carboxy-lyase (transphosphorylating;phosphoenolpyruvate-forming), EC 4.1.1.49
   CO(2) + ADP + phosphoenolpyruvate ⇌ ATP + oxaloacetate  (intracellular)
   Genes: ELI_02140 or ELI_00525 or MetaCyc_GHLE_113_MONOMER or MetaCyc_GHLE_440_MONOMER

18. GTP:oxaloacetate carboxy-lyase (adding GTP;phosphoenolpyruvate-forming), EC 4.1.1.32
   H(+) + oxaloacetate + GTP ⇌ CO(2) + GDP(2-) + phosphoenolpyruvate  (intracellular)
   Genes: ELI_00525 or ELI_02140 or MetaCyc_GHLE_113_MONOMER

19. pyruvate:ferredoxin 2-oxidoreductase (CoA-acetylating), EC 1.2.7.-, 1.2.7.1
   H(+) + CO(2) + reduced ferredoxin + acetyl-CoA(4-) ⇌ CoA + oxidized ferredoxin + pyruvate  (intracellular)
   Genes: ELI_06130 or ELI_06145 or ELI_06400 or ELI_06405 or ELI_08010

20. ATP:pyruvate 2-O-phosphotransferase, EC 2.7.1.40
   pyruvate + ATP ⇌ H(+) + ADP + phosphoenolpyruvate  (intracellular)
   Genes: ELI_14485 or ELI_08860 or MetaCyc_GHLE_2945_MONOMER

21. ITP:oxaloacetate carboxy-lyase (adding ITP; phosphoenolpyruvate-forming), EC 4.1.1.32, 4.1.1.49
   H(+) + CO(2) + phosphoenolpyruvate + IDP ⇌ ITP(3-) + oxaloacetate  (intracellular)
   Genes: ELI_00525 or ELI_02140

22. (S)-Lactate:NAD+ oxidoreductase, EC 1.1.1.27
   H(+) + NADH(2-) + pyruvate ⇌ (S)-lactate + NAD(+)  (intracellular)
   Genes: ELI_05490 or MetaCyc_GHLE_1628_MONOMER

23. Acetaldehyde:NAD+ oxidoreductase, EC 1.17.1.4, 1.2.1.18, 1.2.1.19, 1.2.1.21, 1.2.1.22, 1.2.1.24, 1.2.1.28, 1.2.1.3, 1.2.1.31, 1.2.1.32, 1.2.1.36, 1.2.1.39, 1.2.1.41, 1.2.1.46, 1.2.1.47, 1.2.1.48, 1.2.1.5, 1.2.1.69, 1.2.1.8, 1.5.1.12
   H2O + acetaldehyde + NAD(+) ⇌ 2 H(+) + NADH(2-) + acetate  (intracellular)
   Genes: MetaCyc_GHLE_917_MONOMER or MetaCyc_GHLE_1779_MONOMER or MetaCyc_GHLE_1878_MONOMER

24. Acetate:CoA ligase (AMP-forming), EC 6.2.1.1
   diphosphate(3-) + AMP + acetyl-CoA(4-) ⇌ CoA + acetate + ATP  (intracellular)
   Genes: ELI_04660 or MetaCyc_GHLE_953_MONOMER

25. Acetate:CoA ligase (ADP-forming), EC 6.2.1.13
   CoA + acetate + ATP ⇌ acetyl-CoA(4-) + ADP + phosphate  (intracellular)
   Genes: ELI_04660 or MetaCyc_GHLE_953_MONOMER

26. Acetaldehyde:NADP+ oxidoreductase, EC 1.2.1.3, 1.2.1.4, 1.2.1.5
   H2O + NADP(+) + acetaldehyde ⇌ 2 H(+) + acetate + NADPH  (intracellular)

27. D-Fructose-1,6-bisphosphate 1-phosphohydrolase, EC 3.1.3.11
   H2O + D-fructofuranose 1,6-bisphosphate(4-) ⇌ beta-D-fructofuranose 6-phosphate(2-) + phosphate  (intracellular)
   Genes: ELI_13785 or MetaCyc_GHLE_1038_MONOMER or MetaCyc_GHLE_1079_MONOMER or MetaCyc_GHLE_2809_MONOMER or MetaCyc_GHLE_2805_MONOMER

28. alpha-D-Glucose 6-phosphate ketol-isomerase, EC 5.3.1.9
   beta-D-fructofuranose 6-phosphate(2-) ⇌ alpha-D-glucose 6-phosphate(2-)  (intracellular)
   Genes: ELI_04850 or MetaCyc_GHLE_991_MONOMER

29. alpha-D-Glucose 6-phosphate ketol-isomerase, EC 5.1.3.15, 5.3.1.9
   alpha-D-glucose 6-phosphate(2-) ⇌ beta-D-glucose 6-phosphate(2-)  (intracellular)
   Genes: ELI_04850

30. D-glucose-6-phosphate aldose-ketose-isomerase, EC 5.3.1.9
   beta-D-fructofuranose 6-phosphate(2-) ⇌ beta-D-glucose 6-phosphate(2-)  (intracellular)
   Genes: ELI_04850 or MetaCyc_GHLE_991_MONOMER

31. ATP:beta-D-glucose 6-phosphotransferase, EC 2.7.1.1, 2.7.1.2
   H(+) + beta-D-glucose 6-phosphate(2-) + ADP ⇌ beta-D-glucose + ATP  (intracellular)
   Genes: ELI_00535 or MetaCyc_GHLE_115_MONOMER

32. Polyphosphate:D-glucose 6-phosphotransferase, EC 2.7.1.63
   beta-D-glucose + an oligophosphate ⇌ an oligophosphate + beta-D-glucose 6-phosphate(2-)  (intracellular)
   Genes: ELI_00535

33. Polyphosphate:D-glucose 6-phosphotransferase, EC 2.7.1.63
   an oligophosphate + alpha-D-glucose ⇌ an oligophosphate + alpha-D-glucose 6-phosphate(2-)  (intracellular)
   Genes: ELI_00535

34. ATP:alpha-D-glucose 6-phosphotransferase, EC 2.7.1.1, 2.7.1.2
   H(+) + alpha-D-glucose 6-phosphate(2-) + ADP ⇌ ATP + alpha-D-glucose  (intracellular)
   Genes: ELI_00535

35. alpha-D-Glucose 6-phosphate phosphohydrolase, EC 3.1.3.9
   H2O + alpha-D-glucose 6-phosphate(2-) ⇌ phosphate + alpha-D-glucose  (intracellular)
   Genes: ELI_00535

36. ADP:D-glucose 6-phosphotransferase, EC 2.7.1.147
   H(+) + AMP + alpha-D-glucose 6-phosphate(2-) ⇌ ADP + alpha-D-glucose  (intracellular)
   Genes: ELI_00535

37. D-glucose 1-epimerase, EC 5.1.3.3
   beta-D-glucose ⇌ alpha-D-glucose  (intracellular)

38. alpha-D-Glucose 1-phosphate 1,6-phosphomutase, EC 5.4.2.10, 5.4.2.2, 5.4.2.5, 5.4.2.6, 5.4.2.8
   alpha-D-glucose 6-phosphate(2-) ⇌ alpha-D-glucose 1-phosphate(2-)  (intracellular)
   Genes: MetaCyc_GHLE_2790_MONOMER

39. ADP:D-glucose 6-phosphotransferase, EC 2.7.1.147
   H(+) + AMP + beta-D-glucose 6-phosphate(2-) ⇌ beta-D-glucose + ADP  (intracellular)
   Genes: ELI_00535

40. ATP:D-fructose-6-phosphate 1-phosphotransferase, EC 2.7.1.11
   H(+) + D-fructofuranose 1,6-bisphosphate(4-) + ADP ⇌ ATP + beta-D-fructofuranose 6-phosphate(2-)  (intracellular)
   Genes: ELI_13785

41. ADP:D-fructose-6-phosphate 1-phosphotransferase, EC 2.7.1.146
   H(+) + AMP + D-fructofuranose 1,6-bisphosphate(4-) ⇌ ADP + beta-D-fructofuranose 6-phosphate(2-)  (intracellular)
   Genes: ELI_13785

42. 3-phospho-D-glycerate 1,2-phosphomutase, EC 5.4.2.1, 5.4.2.4
   H(+) + 2,3-bisphosphonato-D-glycerate(5-) ⇌ 3-phosphonato-D-glyceroyl phosphate(4-)  (intracellular)
   Genes: MetaCyc_GHLE_2762_MONOMER

Subsystem: Glycolysis / Gluconeogenesis